AGORA2 Helicobacter pylori Hp P 3: Alanine and aspartate metabolism
Organism: Helicobacter pylori Hp P 3
10 reactions and 10 genes.
Reactions are grouped by the subsystem they have in other AGORA2 strains.

reaction | equation | compartment | EC | gene rule | PMID
ALAD_L: L-alanine dehydrogenase | L-alanine + H2O + NAD+ → H+ + NADH + Ammonium + Pyruvate | cytoplasm | 1.4.1.1 | 992074.3.1631.peg | -
ALAR: Alanine Racemase | L-alanine ⇌ D-alanine | cytoplasm | 5.1.1.1 | 992074.3.1133.peg | -
ALAALA: D-alanine--D-alanine ligase (EC 6.3.2.4) | 2 D-alanine + ATP → ADP + D-Alanyl-D-alanine + H+ + phosphate | cytoplasm | 6.3.2.4 | - | -
DAAD: D-Amino acid dehydrogenase | D-alanine + FAD + H2O → FADH2 + Ammonium + Pyruvate | cytoplasm | 1.4.99.1 | AYS23_RS05465 | -
ARGSL: Argininosuccinate Lyase | N(omega)-(L-Arginino)succinate ⇌ L-arginine + Fumarate | cytoplasm | 4.3.2.1 | 992074.3.1221_25.peg | -
ASPNH4Li: L Aspartate ammonia ligase ADP forming, irreversible | L-aspartate + ATP + Ammonium → ADP + L-asparagine + H+ + phosphate | cytoplasm | - | WP_001196098.1 | -
HAGAT: L-Asparagine:hydroxylamine gamma-aspartyltransferase | L-asparagine + H+ + Hydroxylamine ⇌ L-Aspartylhydroxamate + Ammonium | cytoplasm | - | WP_000117403.1 | -
r0127: L-Asparagine Amidohydrolase / Cyanoamino Acid Metabolism / Nitrogen Metabolism Ec:3.5.1.1 Ec:3.5.1.38 | L-asparagine + H2O → L-aspartate + Ammonium | cytoplasm | 3.5.1.38 | 992074.3.890_15.peg | -
ASPT: L-aspartase | L-aspartate → Fumarate + Ammonium | cytoplasm | 4.3.1.1 | AYS23_RS03995 or WP_001217501.1 | -
ASPTA: Aspartate Transaminase | 2-Oxoglutarate + L-aspartate ⇌ L-glutamate + Oxaloacetate | cytoplasm | 2.6.1.1 | 992074.3.840.peg | -